One subsystem of Path2Models BMID000000141583, a genome-scale metabolic model of Helicobacter felis (strain ATCC 49179 / NCTC 12436 / CS1): 12 reactions and 21 genes.
The model assigns no subsystems; reactions are grouped by the KEGG pathway of their KEGG reaction, so a group may be only a fragment of its pathway. Arrows are two-way because the pipeline did not curate directions.

- CoA + acetoacetyl-CoA(4-) ⇌ 2 acetyl-CoA(4-) in the intracellular. Acetyl-CoA:acetyl-CoA C-acetyltransferase (EC 2.3.1.16, 2.3.1.9), encoded by HFELIS_RS02905 [HFELIS_05870]. KEGG R00238.
- H(+) + malonyl-CoA(5-) + ADP + phosphate ⇌ acetyl-CoA(4-) + ATP + bicarbonate in the intracellular. Acetyl-CoA:carbon-dioxide ligase (ADP-forming) (EC 6.4.1.2), encoded by accD [HFELIS_03380] or accA [HFELIS_04050] or accB [HFELIS_06710] or HFELIS_RS03330 [HFELIS_06720] or HFELIS_RS05755 [HFELIS_11540] or HFELIS_RS05760 [HFELIS_11550]. KEGG R00742.
- 3-oxopropanoate + L-glutamate ⇌ beta-alanine zwitterion + 2-oxoglutarate in the intracellular. beta-alanine:2-oxoglutarate aminotransferase (EC 2.6.1.19, 2.6.1.55), encoded by gabT [HFELIS_10780]. KEGG R00908.
- 3-oxopropanoate + L-alanine zwitterion ⇌ beta-alanine zwitterion + pyruvate in the intracellular. L-Alanine:3-oxopropanoate aminotransferase (EC 2.6.1.18), encoded by gabT [HFELIS_10780]. KEGG R00907.
- pyruvate + succinate(2-) ⇌ (2S,3R)-3-hydroxybutane-1,2,3-tricarboxylate in the intracellular. (2S,3R)-3-hydroxybutane-1,2,3-tricarboxylate pyruvate-lyase (succinate-forming) (EC 4.1.3.30), encoded by prpB [HFELIS_14840] or MetaCyc_GHMC_1490_MONOMER. KEGG R00409.
- (2S,3R)-3-hydroxybutane-1,2,3-tricarboxylate ⇌ (Z)-but-2-ene-1,2,3-tricarboxylate + H2O in the intracellular. (2S,3R)-3-Hydroxybutane-1,2,3-tricarboxylate hydro-lyase (EC 4.2.1.99), encoded by acnB [HFELIS_02910] or MetaCyc_GHMC_272_MONOMER. KEGG R04425.
- (2R,3S)-2-methylcitrate ⇌ (Z)-but-2-ene-1,2,3-tricarboxylate + H2O in the intracellular. 2-Hydroxybutane-1,2,3-tricarboxylate hydro-lyase (EC 4.2.1.79), encoded by prpD [HFELIS_14830]. KEGG R04424.
- ATP + propionate ⇌ propanoyl phosphate + ADP in the intracellular. ATP:propanoate phosphotransferase (EC 2.7.2.1, 2.7.2.15), encoded by HFELIS_RS04855 [HFELIS_09710]. KEGG R01353.
- CoA + propanoyl phosphate ⇌ propionyl-CoA(4-) + phosphate in the intracellular. propanoyl-CoA:phosphate propanoyltransferase (EC 2.3.1.8, 2.3.1.n10), encoded by pta [HFELIS_09720]. KEGG R00921.
- H2O + oxaloacetate + propionyl-CoA(4-) ⇌ H(+) + (2R,3S)-2-methylcitrate + CoA in the intracellular. propanoyl-CoA:oxaloacetate C-propanoyltransferase (thioester-hydrolysing, 1-carboxyethyl-forming) (EC 2.3.3.5, 4.1.3.31), encoded by HFELIS_RS04700 [HFELIS_09400]. KEGG R00931.
- 2 H(+) + CO(2) + 2 reduced ferredoxin + propionyl-CoA(4-) ⇌ CoA + 2-oxobutanoate + 2 oxidized ferredoxin in the intracellular. 2-oxobutanoate:ferredoxin 2-oxidoreductase (CoA-propanoylating) (EC 1.2.7.1, 1.2.7.2), encoded by HFELIS_RS03870 [HFELIS_07790] or HFELIS_RS03875 [HFELIS_07800] or HFELIS_RS03880 [HFELIS_07810] or HFELIS_RS03885 [HFELIS_07820]. KEGG R01199.
- H(+) + acetone + NADPH ⇌ propan-2-ol + NADP(+) in the intracellular. Propan-2-ol:NADP+ oxidoreductase (EC 1.1.1.2, 1.1.1.80), encoded by MetaCyc_GHMC_441_MONOMER. KEGG R01550.

Subsystem: Propanoate metabolism